53345.74 (emmamglass/Bacterial_Pathogens_GENRE_Database): Phenylalanine, tyrosine and tryptophan biosynthesis
Organism: Enterococcus durans
21 reactions and 27 genes.
The model file names no subsystems; reactions are grouped by the subsystem or pathway that their identifiers have in BiGG, VMH, KEGG or MetaCyc, so a group may be only a fragment of its pathway.
Gene identifiers with a prefix, such as edu:LIU_12900, appear to be sequence matches in KEGG and can belong to other species.

reaction | equation | compartment | EC | gene rule | PMID
ATP:shikimate 3-phosphotransferase | Shikimate + ATP ⇌ 3-phosphoshikimate + ADP + H+ | cytosol | 2.7.1.71 | edu:LIU_12900 | -
3-Phosphoshikimate 1-Carboxyvinyltransferase | Phosphoenolpyruvate + 3-phosphoshikimate → Phosphate + 5-O--1-Carboxyvinyl-3-phosphoshikimate | cytosol | 2.5.1.19 | edu:LIU_12905 or emg:BBD33_02220 | -
Chorismate Synthase | 5-O--1-Carboxyvinyl-3-phosphoshikimate → Phosphate + Chorismate | cytosol | 4.2.3.5 | edu:LIU_12915 | -
ANS | Chorismate + L-Glutamine → Anthranilate + Pyruvate + L-Glutamate + H+ | cytosol | 4.1.3.27 | sen:SACE_5354 or edu:LIU_13360 or edu:LIU_13355 | -
ANPRT | Anthranilate + PRPP → N-5-phosphoribosyl-anthranilate + PPi + H+ | cytosol | 2.4.2.18 | edu:LIU_13350 or daa:AKL17_1428 | -
Pra Isomerase | N-5-phosphoribosyl-anthranilate ⇌ 1-(2-carboxyphenylamino)-1-deoxyribulose 5-phosphate | cytosol | 5.3.1.24 | edu:LIU_13340 | -
1-(2-Carboxyphenylamino)-1-deoxy-D-ribulose-5-phosphate | 1-(2-carboxyphenylamino)-1-deoxyribulose 5-phosphate + H+ → Indoleglycerol phosphate + H2O + CO2 | cytosol | 4.1.1.48 | edu:LIU_13345 | -
(1S,2R)-1-C-(Indol-3-Yl)Glycerol 3-Phosphate D-Glyceraldehyde-3-Phosphate-Lyase | Indoleglycerol phosphate ⇌ indol + Glyceraldehyde3-phosphate | cytosol | 4.1.2.8, 4.2.1.20 | edu:LIU_13330 or edu:LIU_13335 | -
L-Serine hydro-lyase (adding indoleglycerol-phosphate) | L-Serine + indol → L-Tryptophan + H2O | cytosol | 4.2.1.122, 4.2.1.20 | edu:LIU_13330 or edu:LIU_13335 | -
Chorismate Pyruvate-Lyase (Amino-Accepting; Anthranilate-Forming) | NH3 + Chorismate → H2O + Pyruvate + H+ + Anthranilate | cytosol | 4.1.3.27 | sen:SACE_5354 or edu:LIU_13360 or edu:LIU_13355 | -
Dahpsyn-Rxn.N | Phosphoenolpyruvate + H2O + D-Erythrose4-phosphate → DAHP + Phosphate | cytosol | 2.5.1.54, 4.1.2.15 | edu:LIU_07950 or edu:LIU_12925 | -
3-Dehydroquinate-Synthase-Rxn.D | DAHP → 5-Dehydroquinate + Phosphate | cytosol | 4.2.3.4 | cml:BN424_1542 or edu:LIU_12920 | -
3-DEHYDROQUINATE-DEHYDRATASE-RXN | 5-Dehydroquinate ⇌ 3-Dehydroshikimate + H2O | cytosol | 4.2.1.10 | edu:LIU_10085 | -
Shikimate 5-Dehydrogenase | NADP + Shikimate ⇌ NADPH + H+ + 3-Dehydroshikimate | cytosol | 1.1.1.25, 1.1.1.282 | cap:CLDAP_13020 or edu:LIU_07945 | -
shikimate:NAD+ 3-oxidoreductase | NAD + Shikimate ⇌ NADH + H+ + 3-Dehydroshikimate | cytosol | 1.1.1.-, 1.1.1.282 | edu:LIU_07945 | -
L-quinate:NADP+ 3-oxidoreductase | Quinate + NADP ⇌ NADPH + H+ + 5-Dehydroquinate | cytosol | 1.1.1.282 | edu:LIU_07945 | -
L-Quinate:Nad+ 3-Oxidoreductase | Quinate + NAD ⇌ 5-Dehydroquinate + NADH + H+ | cytosol | 1.1.1.24, 1.1.1.282 | edu:LIU_07945 | -
L-Arogenate hydro-lyase (decarboxylating) | Pretyrosine + H+ → L-Phenylalanine + H2O + CO2 | cytosol | 4.2.1.51, 4.2.1.91 | bbay:A4V04_08065 or dho:Dia5BBH33_14200 or spt:SPA1000 or pru:PRU_0284 or edu:LIU_12895 | -
L-arogenate:2-oxoglutarate aminotransferase | Oxaloacetate + Pretyrosine ⇌ L-Aspartate + Prephenate | cytosol | 2.6.1.57, 2.6.1.78 | mdv:C5Q96_00430 | -
Prephenate Dehydratase | Prephenate + H+ → Phenylpyruvate + H2O + CO2 | cytosol | 4.2.1.51, 4.2.1.91 | bbay:A4V04_08065 or dho:Dia5BBH33_14200 or spt:SPA1000 or pru:PRU_0284 or edu:LIU_12895 | -
Prephenate Dehydrogenase | NAD + Prephenate → p-hydroxyphenylpyruvate + NADH + CO2 | cytosol | 1.3.1.12 | edu:LIU_12910 | -